L-aspartate degradation I in Faecalibacterium taiwanense
Subsystem of faecalibacterium_taiwanense (brovolia/bacmodel), a genome-scale metabolic model of Faecalibacterium taiwanense. It holds 7 reactions and 3 genes.

reaction | equation | compartment | EC | gene rule | PMID
L-Aspartate:2-oxoglutarate aminotransferase | 2-Oxoglutarate + L-Aspartate ⇌ L-Glutamate + Oxaloacetate | cytosol | 2.6.1.1, 2.6.1.57, 2.6.1.27 | scaffold1_size448814_217 or scaffold3_size318724_99 or scaffold4_size319973_3 | -
L-Phenylalanine:2-oxoglutarate aminotransferase | 2-Oxoglutarate + L-Phenylalanine ⇌ L-Glutamate + Phenylpyruvate | cytosol | 2.6.1.1, 2.6.1.57, 2.6.1.27 | scaffold1_size448814_217 or scaffold3_size318724_99 or scaffold4_size319973_3 | -
L-Tyrosine:2-oxoglutarate aminotransferase | 2-Oxoglutarate + L-Tyrosine ⇌ L-Glutamate + p-hydroxyphenylpyruvate | cytosol | 2.6.1.1, 2.6.1.57, 2.6.1.27 | scaffold1_size448814_217 or scaffold3_size318724_99 or scaffold4_size319973_3 | -
L-Cysteine:2-oxoglutarate aminotransferase | 2-Oxoglutarate + L-Cysteine ⇌ L-Glutamate + Mercaptopyruvate | cytosol | 2.6.1.1, 2.6.1.57, 2.6.1.27 | scaffold1_size448814_217 or scaffold3_size318724_99 or scaffold4_size319973_3 | -
L-Cysteate:2-oxoglutarate aminotransferase | 2-Oxoglutarate + L-Cysteate ⇌ L-Glutamate + 3-Sulfopyruvate | cytosol | 2.6.1.1, 2.6.1.57, 2.6.1.27 | scaffold1_size448814_217 or scaffold3_size318724_99 or scaffold4_size319973_3 | -
3-Sulfino-L-alanine:2-oxoglutarate aminotransferase | 2-Oxoglutarate + 3-Sulfinoalanine ⇌ L-Glutamate + 3-Sulfinopyruvate | cytosol | 2.6.1.1, 2.6.1.57, 2.6.1.27 | scaffold1_size448814_217 or scaffold3_size318724_99 or scaffold4_size319973_3 | -
L-erythro-4-Hydroxyglutamate:2-oxoglutarate aminotransferase | 2-Oxoglutarate + (2S,4R)-2-amino-4-hydroxypentanedioate ⇌ L-Glutamate + (2R)-2-hydroxy-4-oxopentanedioate | cytosol | 2.6.1.1, 2.6.1.57, 2.6.1.27 | scaffold1_size448814_217 or scaffold3_size318724_99 or scaffold4_size319973_3 | -

Genes: scaffold1_size448814_217, scaffold3_size318724_99, scaffold4_size319973_3